A KEGG organism pathway
Organism: Candidatus Enterococcus clewellii 9E7_DIV0242 (Prokaryotes > Bacteria > Bacilli > Lactobacillales)
Derived from the reference map by orthology, which does not show that the pathway is active here.
Only part of this genome's gene assignments is listed here.

Reactions:
Links Sinigrin and Sinigrin-6-phosphate. Sinigrin + Protein N(pi)-phospho-L-histidine <=> Sinigrin-6-phosphate + Protein histidine (R13791, EC 2.7.1.-). Catalysed by beta-glucoside PTS system EIICBA component: A5888_002362, A5888_003382, A5888_003396.

The pathway described above: Biosynthesis of secondary metabolites - Candidatus Enterococcus clewellii 9E7_DIV0242
KEGG pathway eclw01110
Class: Pathway map
